A KEGG organism pathway
Organism: Klebsiella michiganensis E718 (Prokaryotes > Bacteria > Enterobacteria > Klebsiella) (part 2 of 3)
Derived from the reference map by orthology, which does not show that the pathway is active here.

Further reactions:
- 3-Hydroxypropionyl-CoA <=> Propenoyl-CoA. 3-Hydroxypropionyl-CoA <=> Propenoyl-CoA + H2O (R03045, EC 4.2.1.17). Catalysed by enoyl-CoA hydratase: A225_2759; 3-hydroxyacyl-CoA dehydrogenase / enoyl-CoA hydratase / 3-hydroxybutyryl-CoA epimerase: A225_4233; 3-hydroxyacyl-CoA dehydrogenase / enoyl-CoA hydratase / 3-hydroxybutyryl-CoA epimerase / enoyl-CoA isomerase: A225_0216.
- Propenoyl-CoA <=> Propanoyl-CoA. Propanoyl-CoA + NADP+ <=> Propenoyl-CoA + NADPH + H+ (R00919, EC 1.3.1.-). Catalysed by acrylyl-CoA reductase (NADPH): A225_5274.
- (R)-Methylmalonyl-CoA <=> Succinyl-CoA (R00833, EC 5.4.99.2). Catalysed by methylmalonyl-CoA mutase: A225_4948.
- Crotonoyl-CoA <=> (S)-3-Hydroxybutanoyl-CoA. (S)-3-Hydroxybutanoyl-CoA <=> Crotonoyl-CoA + H2O (R03026, EC 4.2.1.17). Catalysed by enoyl-CoA hydratase: A225_2759; 3-hydroxyacyl-CoA dehydrogenase / enoyl-CoA hydratase / 3-hydroxybutyryl-CoA epimerase: A225_4233; 3-hydroxyacyl-CoA dehydrogenase / enoyl-CoA hydratase / 3-hydroxybutyryl-CoA epimerase / enoyl-CoA isomerase: A225_0216.
- (S)-3-Hydroxybutanoyl-CoA <=> Acetoacetyl-CoA. (S)-3-Hydroxybutanoyl-CoA + NAD+ <=> Acetoacetyl-CoA + NADH + H+ (R01975, EC 1.1.1.35). Catalysed by 3-hydroxyacyl-CoA dehydrogenase / enoyl-CoA hydratase / 3-hydroxybutyryl-CoA epimerase: A225_4233; 3-hydroxyacyl-CoA dehydrogenase / enoyl-CoA hydratase / 3-hydroxybutyryl-CoA epimerase / enoyl-CoA isomerase: A225_0216.
- Acetoacetyl-CoA <=> Acetyl-CoA. 2 Acetyl-CoA <=> CoA + Acetoacetyl-CoA (R00238, EC 2.3.1.16, 2.3.1.9). Catalysed by acetyl-CoA C-acetyltransferase: A225_4827, A225_4874; acetyl-CoA acyltransferase: A225_0215, A225_4234.
- 2-Hydroxymuconate <=> gamma-Oxalocrotonate (R03966, EC 5.3.2.6). Catalysed by 4-oxalocrotonate tautomerase: A225_2855, A225_3022.
- 2-Hydroxy-5-methyl-cis,cis-muconate <=> 2-Oxo-5-methyl-cis-muconate (R05389, EC 5.3.2.6). Catalysed by 4-oxalocrotonate tautomerase: A225_2855, A225_3022.
- L-Lysine <=> D-Lysine (R00460, EC 5.1.1.10). Catalysed by amino-acid racemase: A225_4810.
- 2-Oxoadipate <=> (R)-2-Hydroxyglutarate. 2-Oxoadipate + Oxygen <=> (R)-2-Hydroxyglutarate + CO2 (R13011, EC 1.13.11.93). Catalysed by 2-oxoadipate dioxygenase/decarboxylase: A225_2795.
- (R)-2-Hydroxyglutarate <=> 2-Oxoglutarate (R13036, EC 1.1.-.-). Catalysed by (R)-2-hydroxyglutarate dehydrogenase: A225_3446.
- Glycine <=> L-Serine. 5,10-Methylenetetrahydrofolate + Glycine + H2O <=> Tetrahydrofolate + L-Serine (R00945, EC 2.1.2.1). Catalysed by glycine hydroxymethyltransferase: A225_4400.
- Hydroxypyruvate <=> D-Glycerate. D-Glycerate + NAD+ <=> Hydroxypyruvate + NADH + H+ (R01388, EC 1.1.1.81). Catalysed by glyoxylate/hydroxypyruvate/2-ketogluconate reductase: A225_5582; glyoxylate/hydroxypyruvate reductase: A225_2272, A225_4496.
- D-Glycerate <=> 2-Phospho-D-glycerate. D-Glycerate + ATP <=> 2-Phospho-D-glycerate + ADP (R08572, EC 2.7.1.165). Catalysed by glycerate 2-kinase: A225_4696, A225_4878, A225_5141.
- 2-Phospho-D-glycerate <=> Phosphoenolpyruvate. 2-Phospho-D-glycerate <=> Phosphoenolpyruvate + H2O (R00658, EC 4.2.1.11). Catalysed by enolase 1/2/3: A225_4690.
- p-Tolualdehyde <=> Toluate. p-Tolualdehyde + NADP+ + H2O <=> Toluate + NADPH + H+ (R05289, EC 1.2.1.28). Catalysed by benzaldehyde dehydrogenase (NAD): A225_2826.
- 2-Methylbenzaldehyde <=> o-Toluate. 2-Methylbenzaldehyde + NADP+ + H2O <=> o-Toluate + NADPH + H+ (R05663, EC 1.2.1.28). Catalysed by benzaldehyde dehydrogenase (NAD): A225_2826.
- 3-Methylbenzaldehyde <=> m-Methylbenzoate. 3-Methylbenzaldehyde + NADP+ + H2O <=> m-Methylbenzoate + NADPH + H+ (R05664, EC 1.2.1.28). Catalysed by benzaldehyde dehydrogenase (NAD): A225_2826.
- Acetate <=> Acetyl-CoA. ATP + Acetate + CoA <=> AMP + Diphosphate + Acetyl-CoA (R00235, EC 6.2.1.1). Catalysed by acetyl-CoA synthetase: A225_0358.
- CO2 <=> Formate. CO2 + Hydrogen <=> Formate (R12754, EC 1.17.98.5). Catalysed by formate dehydrogenase (hydrogenase) / hydrogen-dependent carbon dioxide reductase: A225_0361, A225_3383, A225_3553.
- 10-Formyltetrahydrofolate <=> 5,10-Methenyltetrahydrofolate. 5,10-Methenyltetrahydrofolate + H2O <=> 10-Formyltetrahydrofolate + H+ (R01655, EC 3.5.4.9). Catalysed by methylenetetrahydrofolate dehydrogenase (NADP+) / methenyltetrahydrofolate cyclohydrolase: A225_1376.
- 5,10-Methenyltetrahydrofolate <=> 5,10-Methylenetetrahydrofolate. 5,10-Methylenetetrahydrofolate + NADP+ <=> 5,10-Methenyltetrahydrofolate + NADPH (R01220, EC 1.5.1.5). Catalysed by methylenetetrahydrofolate dehydrogenase (NADP+) / methenyltetrahydrofolate cyclohydrolase: A225_1376.
- 5,10-Methylenetetrahydrofolate <=> 5-Methyltetrahydrofolate. 5-Methyltetrahydrofolate + NAD+ <=> 5,10-Methylenetetrahydrofolate + NADH + H+ (R07168, EC 1.5.1.54). Catalysed by methylenetetrahydrofolate reductase (NADH): A225_0104.
- (2R)-3-Sulfolactate <=> 3-Sulfopyruvate. (2R)-3-Sulfolactate + NAD+ <=> 3-Sulfopyruvate + NADH + H+ (R07136, EC 1.1.1.37). Catalysed by malate dehydrogenase: A225_5255.
- D-Galactonate <=> 2-Dehydro-3-deoxy-D-galactonate. D-Galactonate <=> 2-Dehydro-3-deoxy-D-galactonate + H2O (R03033, EC 4.2.1.6). Catalysed by galactonate dehydratase: A225_5778.
- L-Aspartate <=> 4-Phospho-L-aspartate. ATP + L-Aspartate <=> ADP + 4-Phospho-L-aspartate (R00480, EC 2.7.2.4). Catalysed by aspartate kinase: A225_0297; bifunctional aspartokinase / homoserine dehydrogenase 1: A225_0788; bifunctional aspartokinase / homoserine dehydrogenase 2: A225_0101.
- 4-Phospho-L-aspartate <=> L-Aspartate 4-semialdehyde. L-Aspartate 4-semialdehyde + Orthophosphate + NADP+ <=> 4-Phospho-L-aspartate + NADPH + H+ (R02291, EC 1.2.1.11). Catalysed by aspartate-semialdehyde dehydrogenase: A225_2724, A225_5411.
- 3-Oxopropanoate <=> Acetyl-CoA. 3-Oxopropanoate + CoA + NAD+ <=> Acetyl-CoA + CO2 + NADH + H+ (R00705, EC 1.2.1.18, 1.2.1.27). Catalysed by malonate-semialdehyde dehydrogenase (acetylating) / methylmalonate-semialdehyde dehydrogenase: A225_0503, A225_0548.
- 3-Oxopropanoate <=> Acetyl-CoA. 3-Oxopropanoate + CoA + NADP+ <=> Acetyl-CoA + CO2 + NADPH + H+ (R00706, EC 1.2.1.18). Catalysed by malonate-semialdehyde dehydrogenase (acetylating) / methylmalonate-semialdehyde dehydrogenase: A225_0503, A225_0548.
- D-Fructose 6-phosphate <=> D-Fructose 1,6-bisphosphate. ATP + D-Fructose 6-phosphate <=> ADP + D-Fructose 1,6-bisphosphate (R00756, EC 2.7.1.11). Catalysed by 6-phosphofructokinase 1: A225_0029, A225_0090; 6-phosphofructokinase 2: A225_3470.
- 6-Phospho-D-gluconate <=> 2-Dehydro-3-deoxy-6-phospho-D-gluconate. 6-Phospho-D-gluconate <=> 2-Dehydro-3-deoxy-6-phospho-D-gluconate + H2O (R02036, EC 4.2.1.12). Catalysed by phosphogluconate dehydratase: A225_3663.
- Oxaloacetate <=> Phosphoenolpyruvate. ATP + Oxaloacetate <=> ADP + Phosphoenolpyruvate + CO2 (R00341, EC 4.1.1.49). Catalysed by phosphoenolpyruvate carboxykinase (ATP): A225_3563, A225_5398.
- (S)-Malate <=> Pyruvate + CO2. (S)-Malate + NADP+ <=> Pyruvate + CO2 + NADPH + H+ (R00216, EC 1.1.1.40). Catalysed by malate dehydrogenase (oxaloacetate-decarboxylating)(NADP+): A225_4315.
- 2-Oxo-2,3-dihydrofuran-5-acetate <=> 3-Oxoadipate. 2-Oxo-2,3-dihydrofuran-5-acetate + H2O <=> 3-Oxoadipate (R02991, EC 3.1.1.24). Catalysed by 3-oxoadipate enol-lactonase: A225_3222.
- Benzaldehyde <=> Benzoate. Benzaldehyde + NAD+ + H2O <=> Benzoate + NADH + H+ (R01419, EC 1.2.1.28). Catalysed by benzaldehyde dehydrogenase (NAD): A225_2826.
- Nitrate <=> Nitrite. Nitrate + Hydroquinone <=> Nitrite + Quinone + H2O (R09497, EC 1.7.5.1). Catalysed by nitrate reductase / nitrite oxidoreductase, alpha subunit: A225_2871, A225_3505; nitrate reductase / nitrite oxidoreductase, beta subunit: A225_2870, A225_3504; nitrate reductase gamma subunit: A225_2868, A225_3502.
- Acetaldehyde <=> Acetate. Acetaldehyde + NADP+ + H2O <=> Acetate + NADPH + H+ (R00711, EC 1.2.1.-). Catalysed by aldehyde dehydrogenase: A225_4518.
- Acetylene <=> Ethylene. Acetylene + Reduced ferredoxin + 2 H+ + ATP + H2O <=> Ethylene + Oxidized ferredoxin + ADP + Orthophosphate (R05496, EC 1.18.6.1). Catalysed by nitrogenase molybdenum-iron protein alpha chain: A225_3836; nitrogenase iron protein NifH: A225_3835; nitrogenase molybdenum-iron protein beta chain: A225_3837.
- Ethylene glycol <=> Glycolaldehyde. Ethylene glycol + NAD+ <=> Glycolaldehyde + NADH + H+ (R01781, EC 1.1.1.77). Catalysed by lactaldehyde reductase: A225_4622.
- Glycolaldehyde <=> Glycolate. Glycolaldehyde + NAD+ + H2O <=> Glycolate + NADH + H+ (R01333, EC 1.2.1.21). Catalysed by lactaldehyde dehydrogenase / glycolaldehyde dehydrogenase: A225_2777.
- Glycolate <=> Glyoxylate. Glycolate + NADP+ <=> Glyoxylate + NADPH + H+ (R00465, EC 1.1.1.79). Catalysed by glyoxylate/hydroxypyruvate/2-ketogluconate reductase: A225_5582; glyoxylate/hydroxypyruvate reductase: A225_2272, A225_4496.
- Succinate + 2-Hydroxy-2,4-pentadienoate <=> 2-Hydroxy-6-oxonona-2,4-diene-1,9-dioate. 2-Hydroxy-2,4-pentadienoate + Succinate <=> 2-Hydroxy-6-oxonona-2,4-diene-1,9-dioate + H2O (R02603, EC 3.7.1.14). Catalysed by 2-hydroxy-6-oxonona-2,4-dienedioate hydrolase: A225_3414.
- (S)-Malate <=> Glyoxylate. (S)-Malate + CoA <=> Acetyl-CoA + H2O + Glyoxylate (R00472, EC 2.3.3.9). Catalysed by malate synthase: A225_0272.
- Pyruvate <=> Phosphoenolpyruvate. ATP + Pyruvate <=> ADP + Phosphoenolpyruvate (R00200, EC 2.7.1.40). Catalysed by pyruvate kinase: A225_3427, A225_3666.
- Phosphonoacetaldehyde <=> Acetaldehyde. Phosphonoacetaldehyde + H2O <=> Acetaldehyde + Orthophosphate (R00747, EC 3.11.1.1). Catalysed by phosphonoacetaldehyde hydrolase: A225_5750.
- Pyruvate <=> Acetyl-CoA. Pyruvate + CoA + NAD+ <=> Acetyl-CoA + CO2 + NADH + H+ (R00209, EC 1.2.1.104). Catalysed by pyruvate dehydrogenase E1 component: A225_0918; dihydrolipoyl dehydrogenase: A225_0920, A225_2957; pyruvate dehydrogenase E2 component (dihydrolipoyllysine-residue acetyltransferase): A225_0919, A225_2958.
- Pyruvate <=> Acetyl-CoA. Acetyl-CoA + Formate <=> CoA + Pyruvate (R00212, EC 2.3.1.54). Catalysed by formate C-acetyltransferase: A225_2033.
- Pyruvate + Succinate semialdehyde <=> 2,4-Dihydroxyhept-2-enedioate. Succinate semialdehyde + Pyruvate <=> 2,4-Dihydroxyhept-2-enedioate (R01647, EC 4.1.2.52). Catalysed by 4-hydroxy-2-oxoheptanedioate aldolase: A225_0708.
- Succinate semialdehyde <=> Succinate. Succinate semialdehyde + NAD+ + H2O <=> Succinate + NADH + H+ (R00713, EC 1.2.1.16, 1.2.1.24). Catalysed by succinate-semialdehyde dehydrogenase / glutarate-semialdehyde dehydrogenase: A225_0698, A225_1082; succinate-semialdehyde dehydrogenase: A225_3111.
- Succinate semialdehyde <=> Succinate. Succinate semialdehyde + NADP+ + H2O <=> Succinate + NADPH + H+ (R00714, EC 1.2.1.16, 1.2.1.79). Catalysed by succinate-semialdehyde dehydrogenase / glutarate-semialdehyde dehydrogenase: A225_0698, A225_1082; succinate-semialdehyde dehydrogenase: A225_3111.
- (S)-3-Hydroxybutanoyl-CoA <=> Acetoacetyl-CoA. (S)-3-Hydroxybutanoyl-CoA + NADP+ <=> Acetoacetyl-CoA + NADPH + H+ (R01976, EC 1.1.1.157). Catalysed by 3-hydroxybutyryl-CoA dehydrogenase: A225_2761.
- L-Glutamate <=> L-Glutamine. 2 L-Glutamate + NADP+ <=> L-Glutamine + 2-Oxoglutarate + NADPH + H+ (R00114, EC 1.4.1.13). Catalysed by glutamate synthase (NADPH) large chain: A225_5229; glutamate synthase (NADPH) small chain: A225_5230.
- L-Glutamate <=> 2-Oxoglutarate. L-Glutamate + NAD+ + H2O <=> 2-Oxoglutarate + Ammonia + NADH + H+ (R00243, EC 1.4.1.3). Catalysed by glutamate dehydrogenase (NAD(P)+): A225_2590, A225_2775.
- 2-Oxoglutarate <=> Succinyl-CoA. 2-Oxoglutarate + CoA + NAD+ <=> Succinyl-CoA + CO2 + NADH + H+ (R08549, EC 1.2.1.105). Catalysed by 2-oxoglutarate dehydrogenase E1 component: A225_1743; dihydrolipoyl dehydrogenase: A225_0920, A225_2957; 2-oxoglutarate dehydrogenase E2 component (dihydrolipoamide succinyltransferase): A225_1744.
- 4-Aminobutanoate <=> Succinate semialdehyde. 4-Aminobutanoate + 2-Oxoglutarate <=> Succinate semialdehyde + L-Glutamate (R01648, EC 2.6.1.19). Catalysed by 4-aminobutyrate aminotransferase: A225_5441.
- L-Glutamate <=> L-Glutamyl-tRNA(Glu). tRNA(Glu) + L-Glutamate + ATP <=> L-Glutamyl-tRNA(Glu) + Diphosphate + AMP (R05578, EC 6.1.1.17). Catalysed by glutamyl-tRNA synthetase: A225_4262.
- L-Glutamyl-tRNA(Glu) <=> (S)-4-Amino-5-oxopentanoate. L-Glutamyl-tRNA(Glu) + NADPH + H+ <=> (S)-4-Amino-5-oxopentanoate + tRNA(Glu) + NADP+ (R04109, EC 1.2.1.70). Catalysed by glutamyl-tRNA reductase: A225_3526.
- (S)-4-Amino-5-oxopentanoate <=> 5-Aminolevulinate. 5-Aminolevulinate <=> (S)-4-Amino-5-oxopentanoate (R02272, EC 5.4.3.8). Catalysed by glutamate-1-semialdehyde 2,1-aminomutase: A225_0983.
- 5-Aminolevulinate <=> Porphobilinogen. 2 5-Aminolevulinate <=> Porphobilinogen + 2 H2O (R00036, EC 4.2.1.24). Catalysed by porphobilinogen synthase: A225_1191.
- Porphobilinogen <=> Hydroxymethylbilane. 4 Porphobilinogen + H2O <=> Hydroxymethylbilane + 4 Ammonia (R00084, EC 2.5.1.61). Catalysed by hydroxymethylbilane synthase: A225_0172.
- Hydroxymethylbilane <=> Uroporphyrinogen III. Hydroxymethylbilane <=> Uroporphyrinogen III + H2O (R03165, EC 4.2.1.75). Catalysed by uroporphyrinogen-III synthase: A225_0171.
- Uroporphyrinogen III <=> Precorrin 2. 2 S-Adenosyl-L-methionine + Uroporphyrinogen III <=> 2 S-Adenosyl-L-homocysteine + Precorrin 2 (R03194, EC 2.1.1.107). Catalysed by uroporphyrin-III C-methyltransferase / precorrin-2 dehydrogenase / sirohydrochlorin ferrochelatase: A225_4669, A225_5376; uroporphyrin-III C-methyltransferase: A225_0170.
- Precorrin 2 <=> Sirohydrochlorin. Precorrin 2 + NAD+ <=> Sirohydrochlorin + NADH + H+ (R03947, EC 1.3.1.76). Catalysed by uroporphyrin-III C-methyltransferase / precorrin-2 dehydrogenase / sirohydrochlorin ferrochelatase: A225_4669, A225_5376.
- Isocitrate <=> Glyoxylate. Isocitrate <=> Succinate + Glyoxylate (R00479, EC 4.1.3.1). Catalysed by isocitrate/methylisocitrate lyase: A225_0273.
- 3-Phospho-D-glycerate <=> 3-Phosphonooxypyruvate. 3-Phospho-D-glycerate + NAD+ <=> 3-Phosphonooxypyruvate + NADH + H+ (R01513, EC 1.1.1.95). Catalysed by D-3-phosphoglycerate dehydrogenase / 2-oxoglutarate reductase: A225_1633, A225_3058, A225_4943, A225_5496.
- Glycerone phosphate <=> Methylglyoxal. Glycerone phosphate <=> Methylglyoxal + Orthophosphate (R01016, EC 4.2.3.3). Catalysed by methylglyoxal synthase: A225_2086.
- D-Ribose 5-phosphate <=> 5-Phospho-alpha-D-ribose 1-diphosphate. ATP + D-Ribose 5-phosphate <=> AMP + 5-Phospho-alpha-D-ribose 1-diphosphate (R01049, EC 2.7.6.1). Catalysed by ribose-phosphate pyrophosphokinase: A225_3529, A225_5358.
- Glutaconyl-1-CoA <=> Crotonoyl-CoA. Glutaconyl-1-CoA <=> Crotonoyl-CoA + CO2 (R03028, EC 1.3.8.6, 7.2.4.5). Catalysed by carboxybiotin decarboxylase: A225_0826, A225_5247.
- L-Serine <=> O-Acetyl-L-serine. L-Serine + Acetyl-CoA <=> O-Acetyl-L-serine + CoA (R00586, EC 2.3.1.30). Catalysed by serine O-acetyltransferase: A225_2607, A225_5631.
- Hydrogen sulfide + O-Acetyl-L-serine <=> Acetate + L-Cysteine. O-Acetyl-L-serine + Hydrogen sulfide <=> L-Cysteine + Acetate (R00897, EC 2.5.1.47). Catalysed by cysteine synthase: A225_1290, A225_4276.
- L-Serine <=> 5,10-Methylenetetrahydromethanopterin. L-Serine + 5,6,7,8-Tetrahydromethanopterin <=> 5,10-Methylenetetrahydromethanopterin + Glycine + H2O (R09099, EC 2.1.2.1). Catalysed by glycine hydroxymethyltransferase: A225_4400.
- 2-Phospho-D-glycerate <=> 3-Phospho-D-glycerate (R01518, EC 5.4.2.11, 5.4.2.12). Catalysed by 2,3-bisphosphoglycerate-dependent phosphoglycerate mutase: A225_1782; 2,3-bisphosphoglycerate-independent phosphoglycerate mutase: A225_5636; 2,3-bisphosphoglycerate-dependent phosphoglycerate mutase: A225_0780.
- alpha-D-Glucose 6-phosphate <=> beta-D-Fructose 6-phosphate (R02740, EC 5.3.1.9). Catalysed by glucose-6-phosphate isomerase: A225_0298.
- 4-Maleylacetoacetate <=> 4-Fumarylacetoacetate (R03181, EC 5.2.1.2). Catalysed by maleylacetoacetate isomerase: A225_4036.
- 2,5-Dihydroxybenzoate <=> Maleylpyruvate. 2,5-Dihydroxybenzoate + Oxygen <=> Maleylpyruvate (R02656, EC 1.13.11.4). Catalysed by gentisate 1,2-dioxygenase: A225_4038.
- 3-Fumarylpyruvate <=> Fumarate + Pyruvate. 3-Fumarylpyruvate + H2O <=> Fumarate + Pyruvate (R01085, EC 3.7.1.20). Catalysed by fumarylpyruvate hydrolase: A225_4037.
- 4-Hydroxybenzoate <=> Phenol. 4-Hydroxybenzoate <=> Phenol + CO2 (R01238, EC 4.1.1.61). Catalysed by vanillate/4-hydroxybenzoate decarboxylase subunit C: A225_4650; flavin prenyltransferase: A225_4211, A225_4651, A225_4909; vanillate/4-hydroxybenzoate decarboxylase subunit D: A225_4649.
- 3,4-Dihydroxybenzoate <=> 3-Carboxy-cis,cis-muconate. 3,4-Dihydroxybenzoate + Oxygen <=> 3-Carboxy-cis,cis-muconate (R01631, EC 1.13.11.3). Catalysed by protocatechuate 3,4-dioxygenase, alpha subunit: A225_2793; protocatechuate 3,4-dioxygenase, beta subunit: A225_2794.
- Formate <=> CO2. Formate + NAD+ <=> H+ + CO2 + NADH (R00519, EC 1.17.1.9). Catalysed by formate dehydrogenase major subunit: A225_0017; formate dehydrogenase iron-sulfur subunit: A225_0016; formate dehydrogenase subunit gamma: A225_0015.
- 4-Hydroxybenzoate <=> 3,4-Dihydroxybenzoate. 4-Hydroxybenzoate + Oxygen + NADPH + H+ <=> 3,4-Dihydroxybenzoate + NADP+ + H2O (R01298, EC 1.14.13.2). Catalysed by p-hydroxybenzoate 3-monooxygenase: A225_0744.
- 3-Hydroxybenzoate <=> 2,5-Dihydroxybenzoate. 3-Hydroxybenzoate + Oxygen + NADH + H+ <=> 2,5-Dihydroxybenzoate + NAD+ + H2O (R02589, EC 1.14.13.24). Catalysed by 3-hydroxybenzoate 6-monooxygenase: A225_4035.
- S-(Hydroxymethyl)glutathione <=> S-Formylglutathione. S-(Hydroxymethyl)glutathione + NAD+ <=> S-Formylglutathione + NADH + H+ (R06983, EC 1.1.1.284). Catalysed by S-(hydroxymethyl)glutathione dehydrogenase / alcohol dehydrogenase: A225_2789.
- S-Formylglutathione <=> Formate. S-Formylglutathione + H2O <=> Formate + Glutathione (R00527, EC 3.1.2.12). Catalysed by S-formylglutathione hydrolase: A225_4051.
- 3-Hydroxybenzaldehyde <=> 3-Hydroxybenzoate. 3-Hydroxybenzaldehyde + NAD+ + H2O <=> 3-Hydroxybenzoate + NADH + H+ (R07667, EC 1.2.1.28). Catalysed by benzaldehyde dehydrogenase (NAD): A225_2826.
- 4-Hydroxybenzaldehyde <=> 4-Hydroxybenzoate. 4-Hydroxybenzaldehyde + NAD+ + H2O <=> 4-Hydroxybenzoate + NADH + H+ (R01293, EC 1.2.1.28). Catalysed by benzaldehyde dehydrogenase (NAD): A225_2826.
- D-Gluconic acid <=> 6-Phospho-D-gluconate. ATP + D-Gluconic acid <=> ADP + 6-Phospho-D-gluconate (R01737, EC 2.7.1.12). Catalysed by gluconokinase: A225_5414.
- D-Gluconic acid <=> 2-Keto-D-gluconic acid. D-Gluconic acid + NADP+ <=> 2-Keto-D-gluconic acid + NADPH + H+ (R01739, EC 1.1.1.215). Catalysed by glyoxylate/hydroxypyruvate/2-ketogluconate reductase: A225_5582.
- 2-Dehydro-3-deoxy-D-gluconate <=> (4S)-4,6-Dihydroxy-2,5-dioxohexanoate. 2-Dehydro-3-deoxy-D-gluconate + NAD+ <=> (4S)-4,6-Dihydroxy-2,5-dioxohexanoate + NADH + H+ (R01542, EC 1.1.1.127). Catalysed by 2-dehydro-3-deoxy-D-gluconate 5-dehydrogenase: A225_2505, A225_4824.
- L-Aspartate 4-semialdehyde <=> (2S,4S)-4-Hydroxy-2,3,4,5-tetrahydrodipicolinate. L-Aspartate 4-semialdehyde + Pyruvate <=> (2S,4S)-4-Hydroxy-2,3,4,5-tetrahydrodipicolinate + H2O (R10147, EC 4.3.3.7). Catalysed by 4-hydroxy-tetrahydrodipicolinate synthase: A225_1104, A225_2120, A225_3119, A225_3713, A225_4331.
- L-2,4-Diaminobutanoate <=> 1,3-Diaminopropane. L-2,4-Diaminobutanoate <=> 1,3-Diaminopropane + CO2 (R07650, EC 4.1.1.86). Catalysed by L-2,4-diaminobutyrate decarboxylase: A225_2930.
- 2-Oxohept-3-enedioate <=> 2,4-Dihydroxyhept-2-enedioate. 2-Oxohept-3-enedioate + H2O <=> 2,4-Dihydroxyhept-2-enedioate (R04132, EC 4.2.1.-). Catalysed by 2-oxo-hept-3-ene-1,7-dioate hydratase: A225_0709.
- 3-Hydroxypimeloyl-CoA <=> 3-Oxopimeloyl-CoA. 3-Hydroxypimeloyl-CoA + NAD+ <=> 3-Oxopimeloyl-CoA + NADH + H+ (R05305, EC 1.1.1.35). Catalysed by 3-hydroxyacyl-CoA dehydrogenase / enoyl-CoA hydratase / 3-hydroxybutyryl-CoA epimerase: A225_4233; 3-hydroxyacyl-CoA dehydrogenase / enoyl-CoA hydratase / 3-hydroxybutyryl-CoA epimerase / enoyl-CoA isomerase: A225_0216.
- 3-Oxopimeloyl-CoA <=> Glutaryl-CoA. 3-Oxopimeloyl-CoA + CoA <=> Glutaryl-CoA + Acetyl-CoA (R05586, EC 2.3.1.16). Catalysed by acetyl-CoA acyltransferase: A225_0215, A225_4234.
- 5-Hydroxyisourate <=> 5-Hydroxy-2-oxo-4-ureido-2,5-dihydro-1H-imidazole-5-carboxylate. 5-Hydroxyisourate + H2O <=> 5-Hydroxy-2-oxo-4-ureido-2,5-dihydro-1H-imidazole-5-carboxylate (R06601, EC 3.5.2.17). Catalysed by 5-hydroxyisourate hydrolase: A225_2197, A225_3560.
- 5-Hydroxy-2-oxo-4-ureido-2,5-dihydro-1H-imidazole-5-carboxylate <=> (S)-Allantoin. 5-Hydroxy-2-oxo-4-ureido-2,5-dihydro-1H-imidazole-5-carboxylate <=> (S)-Allantoin + CO2 (R06604, EC 4.1.1.97). Catalysed by 2-oxo-4-hydroxy-4-carboxy-5-ureidoimidazoline decarboxylase: A225_2196.
- (S)-Allantoin <=> Allantoate. (S)-Allantoin + H2O <=> Allantoate (R02425, EC 3.5.2.5). Catalysed by allantoinase: A225_2202.
- Urea <=> HCO3- + Ammonia. Urea + 2 H2O <=> HCO3- + 2 Ammonia (R13420, EC 3.5.1.5). Catalysed by urease subunit alpha: A225_5069; urease subunit beta: A225_5068; urease subunit gamma: A225_5067.
- Ammonia <=> L-Glutamine. ATP + L-Glutamate + Ammonia <=> ADP + Orthophosphate + L-Glutamine (R00253, EC 6.3.1.2). Catalysed by glutamine synthetase: A225_0007.
- Allantoate <=> (S)-Ureidoglycine. Allantoate + H2O <=> (S)-Ureidoglycine + Ammonia + CO2 (R02423, EC 3.5.3.9). Catalysed by allantoate deiminase: A225_2214.
- (S)-Allantoin <=> (R)(-)-Allantoin (R03925, EC 5.1.99.3). Catalysed by allantoin racemase: A225_2201.
- Urate <=> 5-Hydroxyisourate. Urate + NADH + H+ + Oxygen <=> 5-Hydroxyisourate + NAD+ + H2O (R09514, EC 1.14.13.113). Catalysed by FAD-dependent urate hydroxylase: A225_2194.
- Dimethyl sulfide <=> Dimethyl sulfoxide. Dimethyl sulfide + Menaquinone + H2O <=> Dimethyl sulfoxide + Menaquinol (R09501, EC 1.8.5.3). Catalysed by anaerobic dimethyl sulfoxide reductase subunit A: A225_2022; anaerobic dimethyl sulfoxide reductase subunit B: A225_2023, A225_3182; anaerobic dimethyl sulfoxide reductase subunit C: A225_2024.
- Acrylic acid <=> Acrylamide. Acrylic acid + Ammonia <=> Acrylamide + H2O (R05551, EC 3.5.1.4). Catalysed by amidase: A225_0673, A225_1563, A225_2968.
- Acrylamide <=> Acrylonitrile. Acrylamide <=> Acrylonitrile + H2O (R05379, EC 4.2.1.84). Catalysed by nitrile hydratase subunit alpha: A225_2967; nitrile hydratase subunit beta: A225_2966.
- 3'-Phosphoadenylyl sulfate <=> Adenylyl sulfate. 3'-Phosphoadenylyl sulfate + H2O <=> Adenylyl sulfate + Orthophosphate (R00508, EC 3.1.3.7). Catalysed by 3'(2'), 5'-bisphosphate nucleotidase: A225_0481.
- O-Succinyl-L-homoserine + Hydrogen sulfide <=> L-Homocysteine + Succinate (R01288, EC 2.5.1.48). Catalysed by cystathionine gamma-synthase: A225_0100.
- 3-Oxoadipate <=> 3-Oxoadipyl-CoA. Succinyl-CoA + 3-Oxoadipate <=> Succinate + 3-Oxoadipyl-CoA (R02990, EC 2.8.3.6). Catalysed by 3-oxoadipate CoA-transferase, alpha subunit: A225_3226; 3-oxoadipate CoA-transferase, beta subunit: A225_3225.
- Nitrogen <=> Ammonia. 16 ATP + Nitrogen + 8 Reduced ferredoxin + 8 H+ + 16 H2O <=> 16 Orthophosphate + 16 ADP + 8 Oxidized ferredoxin + 2 Ammonia + Hydrogen (R05185, EC 1.18.6.1). Catalysed by nitrogenase molybdenum-iron protein alpha chain: A225_3836; nitrogenase iron protein NifH: A225_3835; nitrogenase molybdenum-iron protein beta chain: A225_3837.
- Thiosulfate <=> Sulfite. Thiosulfate + Cyanide ion <=> Sulfite + Thiocyanate (R01931, EC 2.8.1.1). Catalysed by thiosulfate/3-mercaptopyruvate sulfurtransferase: A225_4378; thiosulfate sulfurtransferase: A225_5404; thiosulfate sulfurtransferase: A225_2567.
- Thiosulfate <=> Tetrathionate. Tetrathionate + 2 e- <=> 2 Thiosulfate (R10150). Catalysed by tetrathionate reductase subunit A: A225_3017; tetrathionate reductase subunit B: A225_3015; tetrathionate reductase subunit C: A225_3016.
- Carbamoyl phosphate <=> Ammonia + CO2. ATP + Ammonia + HCO3- <=> ADP + Carbamoyl phosphate + H2O (R00150, EC 2.7.2.2). Catalysed by carbamate kinase: A225_3543.
- D-Glucose 1-phosphate <=> UDP-glucose. UTP + D-Glucose 1-phosphate <=> Diphosphate + UDP-glucose (R00289, EC 2.7.7.9). Catalysed by UTP--glucose-1-phosphate uridylyltransferase: A225_3494, A225_3897.
- UDP-glucose <=> UDP-glucuronate. UDP-glucose + H2O + 2 NAD+ <=> UDP-glucuronate + 2 NADH + 2 H+ (R00286, EC 1.1.1.22). Catalysed by UDPglucose 6-dehydrogenase: A225_3877.
- O-Phospho-L-serine <=> L-Serine. O-Phospho-L-serine + H2O <=> L-Serine + Orthophosphate (R00582, EC 3.1.3.3). Catalysed by phosphoserine phosphatase: A225_0773.
- (R)-Lactate <=> Pyruvate. (R)-Lactate + NAD+ <=> Pyruvate + NADH + H+ (R00704, EC 1.1.1.28). Catalysed by D-lactate dehydrogenase (quinone): A225_4023; D-lactate dehydrogenase: A225_2705.

This pathway is Microbial metabolism in diverse environments - Klebsiella michiganensis E718.
KEGG pathway koe01120
